2702.329 (emmamglass/Gardnerella_Pangenome): Nicotinate and nicotinamide metabolism
Organism: Gardnerella vaginalis
12 reactions and 14 genes.
The model file names no subsystems; reactions are grouped by the subsystem or pathway that their identifiers have in BiGG, VMH, KEGG or MetaCyc, so a group may be only a fragment of its pathway.
The model names genes by KEGG entries, such as poc:NCTC13071_01717. These are probably homologs, not this organism's own genes.

reaction | equation | compartment | EC | gene rule | PMID
NAD diphosphatase | H2O + NAD -> AMP + 2 H+ + Nicotinamide ribonucleotide | cytosol | 3.6.1.22, 3.6.1.9 | poc:NCTC13071_01717 | -
Atp:Nicotinamide-Nucleotide Adenylyltransferase, Nucleus | Nicotinamide ribonucleotide + ATP <-> NAD + PPi | cytosol | 2.7.7.1, 2.7.7.18 | gvh:HMPREF9231_0707 or mul:MUL_3692 | -
Nicotinamide ribonucleotide phosphohydrolase | H2O + Nicotinamide ribonucleotide <-> Phosphate + N-Ribosylnicotinamide | cytosol | 3.1.3.5 | bih:BIP78_1623 | -
N-ribosylnicotinamide ribohydrolase | N-Ribosylnicotinamide + H2O -> Nicotinamide + beta-D-Ribofuranose + H+ | cytosol | 3.2.2.-, 3.2.2.1 | gvh:HMPREF9231_1032 or gvh:HMPREF9231_0670 or gvg:HMPREF0421_21146 or tta:Theth_1215 | -
Nicotinamidase | H2O + Nicotinamide <-> NH3 + Niacin | cytosol | 3.5.1.19, 3.5.1.4 | tep:TepRe1_1603 | -
Nicotinate Phosphoribosyltransferase | PPi + Nicotinate ribonucleotide <-> Niacin + PRPP | cytosol | 2.4.2.11 | gvh:HMPREF9231_0401 or aaxa:NCTC10138_01451 | -
Nicotinamide-D-ribonucleotide amidohydrolase | H2O + Nicotinamide ribonucleotide <-> NH3 + Nicotinate ribonucleotide | cytosol | 3.5.1.42 | gvg:HMPREF0421_20869 | -
Atp:Nicotinamide-Nucleotide Adenylyltransferase, Nucleus | Nicotinate ribonucleotide + ATP -> Deamido-NAD + PPi | cytosol | 2.7.7.1, 2.7.7.18 | gvh:HMPREF9231_0707 or mul:MUL_3692 | -
Deamino-NAD+ nucleotidohydrolase | H2O + Deamido-NAD <-> AMP + 2 H+ + Nicotinate ribonucleotide | cytosol | 3.6.1.22, 3.6.1.9 | poc:NCTC13071_01717 | -
Nicotinate D-ribonucleotide phosphohydrolase | H2O + Nicotinate ribonucleotide -> Nicotinate D-ribonucleoside + Phosphate | cytosol | 3.1.3.5 | bih:BIP78_1623 | -
Nad(+) Synthase (Glutamine-Hydrolysing) | H2O + ATP + L-Glutamine + Deamido-NAD -> NAD + PPi + AMP + L-Glutamate + 2 H+ | cytosol | 6.3.5.1 | gvh:HMPREF9231_0920 | -
Rxnbwi-19.X | ATP + NAD <-> NADP + ADP + H+ | cytosol | 2.7.1.23 | gvg:HMPREF0421_20594 | -

Genes: gvh:HMPREF9231_0707, mul:MUL_3692, poc:NCTC13071_01717, gvh:HMPREF9231_1032, gvh:HMPREF9231_0670, gvg:HMPREF0421_21146, tta:Theth_1215, gvh:HMPREF9231_0401, aaxa:NCTC10138_01451, gvg:HMPREF0421_20594, gvh:HMPREF9231_0920, bih:BIP78_1623, tep:TepRe1_1603, gvg:HMPREF0421_20869